1950683.0 (lanl/friendlyNets): Thiamine metabolism
Organism: Bacteroidales bacterium UBA6360
5 reactions and 5 genes.
The model file names no subsystems; reactions are grouped by the subsystem or pathway that their identifiers have in BiGG, VMH, KEGG or MetaCyc, so a group may be only a fragment of its pathway.

- 4-Methyl-5--2-phosphoethyl-thiazole + 4-Amino-2-methyl-5-diphosphomethylpyrimidine -> Thiamine phosphate + PPi in the cytosol. 2-methyl-4-amino-5-hydroxymethylpyrimidine-diphosphate:4-methyl-5-(2-phosphoethyl)-thiazole 2-methyl-4-aminopyridine-5-methenyltransferase (EC 2.5.1.3), encoded by MDA3823989.1 or MDA3823991.1.
- ATP + H+ + Thiamine phosphate -> ADP + TPP in the cytosol. ATP:thiamin-phosphate phosphotransferase (EC 2.7.4.16), encoded by MDA3822729.1 or MDA3822621.1.
- S-Adenosyl-L-methionine + AIR <-> CO + 5'-Deoxyadenosine + Formate + L-Methionine + H+ + 4-Amino-5-phosphomethyl-2-methylpyrimidine in the cytosol. thiC (gene name) (EC 4.1.99.17), encoded by MDA3823992.1.
- 2-(2-Carboxy-4-methylthiazol-5-yl)ethyl phosphate + 2 H+ + 4-Amino-2-methyl-5-diphosphomethylpyrimidine -> CO2 + PPi + Thiamine phosphate in the cytosol. thiamine-phosphate diphosphorylase (EC 2.5.1.3), encoded by MDA3823989.1 or MDA3823991.1.
- Pyruvate + H+ + Glyceraldehyde3-phosphate -> CO2 + 1-deoxy-D-xylulose5-phosphate in the cytosol. 1-Deoxy-D-xylulose-5-phosphate pyruvate-lyase (carboxylating) (EC 2.2.1.7), no gene assigned.